AGORA2 Pseudomonas stutzeri DSM 10701: Inositol phosphate metabolism
Organism: Pseudomonas stutzeri DSM 10701
3 reactions and 2 genes.
Reactions are grouped by the subsystem they have in other AGORA2 strains.

- Water + 1D-myo-inositol 1-phosphate(2-) -> myo-inositol + hydrogenphosphate in the cytoplasm. Myo-Inositol 1-Phosphatase (EC 3.1.3.25), encoded by PSJM300_RS12925 or PSJM300_RS13815.
- Water + 1D-myo-inositol 3-phosphate(2-) -> myo-inositol + hydrogenphosphate in the cytoplasm. Myo-Inositol 3-Phosphatase (EC 3.1.3.25), encoded by PSJM300_RS13815 or PSJM300_RS12925.
- Water + 1D-myo-inositol 4-phosphate(2-) -> myo-inositol + hydrogenphosphate in the cytoplasm. Myo-Inositol 4-Phosphatase (EC 3.1.3.25), encoded by PSJM300_RS12925 or PSJM300_RS13815.

Genes: PSJM300_RS12925, PSJM300_RS13815